flexixanthin biosynthesis in an organism or community that the file does not name
Subsystem of Oscillatoria-nigro-viridis (paromita98/RECONSTRUCTION-OF-GENOME-SCALE-METABOLIC-MODEL), a genome-scale metabolic model of an organism or community that the file does not name. It holds 5 reactions and 1 gene.

1. carotenoid beta-end group lyase (decyclizing), EC 5.5.1.19
   Lycopene => gamma-Carotene  (cytosol)
   Genes: NC_019729_1_6836892_6838985
   KEGG R05341; MetaNetX MNXR101031

2. carotenoid beta-end group lyase (decyclizing), EC 5.5.1.19
   gamma-Carotene => beta-Carotene  (cytosol)
   Genes: NC_019729_1_6836892_6838985
   KEGG R03824; MetaNetX MNXR100063

3. carotenoid beta-end group lyase (decyclizing), EC 5.5.1.19
   delta-Carotene => alpha-Carotene  (cytosol)
   Genes: NC_019729_1_6836892_6838985
   KEGG R06962; MetaNetX MNXR101028

4. carotenoid beta-end group lyase (decyclizing), EC 5.5.1.19
   Neurosporene => beta-Zeacarotene  (cytosol)
   Genes: NC_019729_1_6836892_6838985
   KEGG R04801; MetaNetX MNXR109126

5. carotenoid beta-end group lyase (decyclizing), EC 5.5.1.19
   beta-Zeacarotene => 7,8-Dihydro-beta-carotene  (cytosol)
   Genes: NC_019729_1_6836892_6838985
   KEGG R07856; MetaNetX MNXR111439